562.0 (lanl/friendlyNets): Galactose metabolism
Organism: Escherichia coli
17 reactions and 25 genes.
The model file names no subsystems; reactions are grouped by the subsystem or pathway that their identifiers have in BiGG, VMH, KEGG or MetaCyc, so a group may be only a fragment of its pathway.

1. D-Galactonate hydro-lyase (rxn02173_c0), EC 4.2.1.6
   D-Galactonate => 2-Dehydro-3-deoxy-D-galactonate + H2O  (cytosol)
   Genes: MCZ6947344.1

2. ATP:2-dehydro-3-deoxy-galactonokinase (rxn02429_c0), EC 2.7.1.178, 2.7.1.58
   ATP + 2-Dehydro-3-deoxy-D-galactonate => 2-Dehydro-3-deoxy-D-galactonate 6-phosphate + ADP + H+  (cytosol)
   Genes: MCZ6947346.1 or MCZ6947482.1

3. 2-dehydro-3-deoxy-D-galactonate-6-phosphate D-glyceraldehyde-3-phosphate-lyase (pyruvate-forming) (rxn00783_c0), EC 4.1.2.21, 4.1.2.55
   2-Dehydro-3-deoxy-D-galactonate 6-phosphate <=> Pyruvate + Glyceraldehyde3-phosphate  (cytosol)
   Genes: MCZ6947481.1 or MCZ6947345.1

4. D-tagatose 1,6-bisphosphate D-glyceraldehyde-3-phosphate-lyase (glycerone-phosphate-forming) (rxn00787_c0), EC 4.1.2.40
   D-Tagatose 1,6-biphosphate <=> Glycerone-phosphate + Glyceraldehyde3-phosphate  (cytosol)
   Genes: MCZ6946765.1 or MCZ6945679.1 or MCZ6946877.1 or MCZ6946758.1

5. UDPglucose 4-epimerase (rxn00214_c0), EC 5.1.3.2
   UDP-glucose <=> UDP-galactose  (cytosol)
   Genes: MCZ6948788.1

6. UDPglucose:alpha-D-galactose-1-phosphate uridylyltransferase (rxn00701_c0), EC 2.7.7.12
   UDP-glucose + D-Galactose 1-phosphate <=> UDP-galactose + Glucose-1-phosphate  (cytosol)
   Genes: MCZ6948787.1

7. Protein-N(pai)-phosphohistidine:sugar N(pai)-phosphotransferase (rxn06934_c0), EC 2.7.1.69
   Dulcose + Protein N-pros-phosphohistidine <=> Galactitol 1-phosphate + Protein histidine  (cytosol)
   Genes: MCZ6945675.1 or MCZ6945676.1 or MCZ6947295.1 or MCZ6945677.1 or MCZ6947293.1 or MCZ6947294.1

8. Galactitol-1-phosphate:NAD oxidoreductase (rxn03856_c0), EC 1.1.1.-, 1.1.1.251
   NAD + Galactitol 1-phosphate <=> NADH + H+ + D-Tagatose 6-phosphate  (cytosol)
   Genes: MCZ6945674.1

9. ATP:D-tagatose-6-phosphate 1-phosphotransferase (rxn02314_c0), EC 2.7.1.11, 2.7.1.144, 2.7.1.56
   D-Tagatose 6-phosphate + ATP => D-Tagatose 1,6-biphosphate + ADP + H+  (cytosol)
   Genes: MCZ6945333.1 or MCZ6947562.1

10. N-Acetyl-D-galactosamine 6-phosphate amidohydrolase (rxn03504_c0), EC 3.5.1.25
   N-Acetyl-D-galactosamine 6-phosphate + H2O <=> D-Galactosamine 6-phosphate + Acetate  (cytosol)
   Genes: MCZ6946763.1 or MCZ6948696.1

11. a-galactosidase (stachyose) (rxn02596_c0), EC 3.2.1.22
   Stachyose + H2O => Galactose + Melitose  (cytosol)
   Genes: MCZ6947756.1

12. melibiose galactohydrolase (rxn00817_c0), EC 3.2.1.22
   H2O + Melibiose <=> D-Glucose + Galactose  (cytosol)
   Genes: MCZ6947756.1

13. ATP:D-galactose 1-phosphotransferase (rxn00808_c0), EC 2.7.1.6
   ATP + Galactose => ADP + H+ + D-Galactose 1-phosphate  (cytosol)
   Genes: MCZ6948786.1

14. UTP:alpha-D-galactose-1-phosphate uridylyltransferase (rxn00355_c0), EC 2.7.7.10
   D-Galactose 1-phosphate + UTP => PPi + UDP-galactose  (cytosol)
   Genes: MCZ6948787.1

15. Raffinose galactohydrolase (rxn00818_c0), EC 3.2.1.22
   Melitose + H2O => Sucrose + Galactose  (cytosol)
   Genes: MCZ6947756.1

16. sucrose glucohydrolase (rxn00575_c0), EC 3.2.1.10, 3.2.1.20, 3.2.1.48
   Sucrose + H2O => D-Glucose + D-Fructose  (cytosol)
   Genes: MCZ6945970.1

17. rxn03838 (rxn03838_c0), EC 3.2.1.22
   Manninotriose + H2O => Galactose + Melibiose  (cytosol)
   Genes: MCZ6947756.1

Genes: MCZ6945333.1, MCZ6947562.1, MCZ6947344.1, MCZ6948788.1, MCZ6947346.1, MCZ6947482.1, MCZ6946765.1, MCZ6945679.1, MCZ6946877.1, MCZ6946758.1, MCZ6945970.1, MCZ6945675.1, MCZ6945676.1, MCZ6947295.1, MCZ6945677.1, MCZ6947293.1, MCZ6947294.1, MCZ6947756.1, MCZ6945674.1, MCZ6948787.1, MCZ6946763.1, MCZ6948696.1, MCZ6947481.1, MCZ6947345.1, MCZ6948786.1